Biosynthesis of secondary metabolites - Agrobacterium pusense IRBG74 (part 3 of 3)
KEGG pathway rir01110
Organism: Agrobacterium pusense IRBG74 (Prokaryotes > Bacteria > Alphaproteobacteria > Agrobacterium)
Projected from a reference pathway through KEGG orthologs, so not all of it need apply to this organism.
Only part of this genome's gene assignments is listed here.

## Further reactions
* sn-Glycerol 3-phosphate <=> Glycerone phosphate. sn-Glycerol 3-phosphate + NAD+ <=> Glycerone phosphate + NADH + H+ (R00842, EC 1.1.1.94). Catalysed by glycerol-3-phosphate dehydrogenase (NAD(P)+): gpsA (BN877_I2734).
* sn-Glycerol 3-phosphate <=> Glycerone phosphate. sn-Glycerol 3-phosphate + NADP+ <=> Glycerone phosphate + NADPH + H+ (R00844, EC 1.1.1.94). Catalysed by glycerol-3-phosphate dehydrogenase (NAD(P)+): gpsA.
* sn-Glycerol 3-phosphate <=> Glycerone phosphate. sn-Glycerol 3-phosphate + FAD <=> Glycerone phosphate + FADH2 (R00848, EC 1.1.5.3). Catalysed by glycerol-3-phosphate dehydrogenase: BN877_II0406, glpD2 (BN877_II0583), glpD1 (BN877_II1002), glpD3 (BN877_II1027).
* sn-Glycerol 3-phosphate <=> 1-Acyl-sn-glycerol 3-phosphate. Acyl phosphate + sn-Glycerol 3-phosphate <=> 1-Acyl-sn-glycerol 3-phosphate + Orthophosphate (R12241, EC 2.3.1.275). Catalysed by acyl phosphate:glycerol-3-phosphate acyltransferase: plsY (BN877_I1286).
* D-Ribulose 5-phosphate <=> D-Xylulose 5-phosphate (R01529, EC 5.1.3.1). Catalysed by ribulose-phosphate 3-epimerase: cbbE (BN877_I1946).
* 2-Polyprenyl-6-methoxy-1,4-benzoquinone <=> 2-Polyprenyl-3-methyl-6-methoxy-1,4-benzoquinone. 2-Polyprenyl-6-methoxy-1,4-benzoquinone + S-Adenosyl-L-methionine <=> 2-Polyprenyl-3-methyl-6-methoxy-1,4-benzoquinone + S-Adenosyl-L-homocysteine (R08774). Catalysed by demethylmenaquinone methyltransferase / 2-methoxy-6-polyprenyl-1,4-benzoquinol methylase: ubiE.
* D-Fructose 1,6-bisphosphate <=> Glycerone phosphate + D-Glyceraldehyde 3-phosphate (R01068, EC 4.1.2.13). Catalysed by fructose-bisphosphate aldolase, class I: BN877_II0688.
* D-Glyceraldehyde 3-phosphate <=> Glycerone phosphate (R01015, EC 5.3.1.1). Catalysed by triosephosphate isomerase (TIM): tpiA (BN877_I1589).
* D-Glyceraldehyde 3-phosphate <=> 3-Phospho-D-glyceroyl phosphate. D-Glyceraldehyde 3-phosphate + Orthophosphate + NAD+ <=> 3-Phospho-D-glyceroyl phosphate + NADH + H+ (R01061, EC 1.2.1.12). Catalysed by glyceraldehyde 3-phosphate dehydrogenase (phosphorylating): cbbG (BN877_II0685).
* D-Glyceraldehyde 3-phosphate + D-Fructose 6-phosphate <=> D-Erythrose 4-phosphate + D-Xylulose 5-phosphate. D-Fructose 6-phosphate + D-Glyceraldehyde 3-phosphate <=> D-Erythrose 4-phosphate + D-Xylulose 5-phosphate (R01067, EC 2.2.1.1). Catalysed by transketolase: cbbT (BN877_II0684), BN877_p0593, BN877_p0594.
* D-Glyceraldehyde 3-phosphate + Sedoheptulose 7-phosphate <=> D-Xylulose 5-phosphate + D-Ribose 5-phosphate. Sedoheptulose 7-phosphate + D-Glyceraldehyde 3-phosphate <=> D-Ribose 5-phosphate + D-Xylulose 5-phosphate (R01641, EC 2.2.1.1). Catalysed by transketolase: cbbT, BN877_p0593, BN877_p0594.
* D-Ribose 5-phosphate <=> 5-Phospho-alpha-D-ribose 1-diphosphate. ATP + D-Ribose 5-phosphate <=> AMP + 5-Phospho-alpha-D-ribose 1-diphosphate (R01049, EC 2.7.6.1). Catalysed by ribose-phosphate pyrophosphokinase: prs (BN877_I2293).
* D-Ribose 5-phosphate <=> D-Ribulose 5-phosphate (R01056, EC 5.3.1.6). Catalysed by ribose 5-phosphate isomerase A: rpiA (BN877_I1580).
* D-Glyceraldehyde 3-phosphate + Sedoheptulose 7-phosphate <=> D-Erythrose 4-phosphate + D-Fructose 6-phosphate. Sedoheptulose 7-phosphate + D-Glyceraldehyde 3-phosphate <=> D-Erythrose 4-phosphate + D-Fructose 6-phosphate (R08575, EC 2.2.1.2). Catalysed by transaldolase: talB (BN877_II0287).
* D-Fructose 6-phosphate <=> D-Fructose 1,6-bisphosphate. Diphosphate + D-Fructose 6-phosphate <=> Orthophosphate + D-Fructose 1,6-bisphosphate (R00764, EC 2.7.1.90). Catalysed by diphosphate-dependent phosphofructokinase: pfp (BN877_I2186).
* 2-Oxoadipate <=> Glutaryl-CoA. 2-Oxoadipate + CoA + NAD+ <=> Glutaryl-CoA + CO2 + NADH + H+ (R01933, EC 1.2.1.-). Catalysed by dihydrolipoyl dehydrogenase: lpdA1, lpdA2; 2-oxoglutarate dehydrogenase E2 component (dihydrolipoamide succinyltransferase): sucB.
* Glutaryl-CoA <=> Crotonoyl-CoA. Glutaryl-CoA + Electron-transferring flavoprotein <=> Crotonoyl-CoA + Reduced electron-transferring flavoprotein + CO2 (R02488, EC 1.3.8.6). Catalysed by glutaryl-CoA dehydrogenase: gcdH (BN877_II0333).
* Deacetylcephalosporin C <=> Cephalosporin C. Cephalosporin C + H2O <=> Deacetylcephalosporin C + Acetate (R03062, EC 3.1.1.41). Catalysed by cephalosporin-C deacetylase: BN877_I0406.
* Indole <=> L-Tryptophan. L-Serine + Indole <=> L-Tryptophan + H2O (R00674, EC 4.2.1.20). Catalysed by tryptophan synthase alpha chain: trpA; tryptophan synthase beta chain: trpB.
* Shikimate <=> 3-Dehydroshikimate. Shikimate + PQQ <=> 3-Dehydroshikimate + PQQH2 (R02415, EC 1.1.5.8). Catalysed by quinate dehydrogenase (quinone): qumA (BN877_II1480).
* L-Arginine <=> Urea + L-Ornithine. L-Arginine + H2O <=> L-Ornithine + Urea (R00551, EC 3.5.3.1). Catalysed by arginase: arcA (BN877_II1135).
* Agmatine <=> Putrescine. Agmatine + H2O <=> Putrescine + Urea (R01157, EC 3.5.3.11). Catalysed by agmatinase: speB (BN877_I1229).
* Propanoyl-CoA <=> (S)-Methylmalonyl-CoA. ATP + Propanoyl-CoA + HCO3- <=> ADP + Orthophosphate + (S)-Methylmalonyl-CoA (R01859, EC 6.4.1.3). Catalysed by propionyl-CoA carboxylase alpha subunit: pccA (BN877_II0586); propionyl-CoA carboxylase beta subunit: BN877_II0589; acetyl-CoA/propionyl-CoA/long-chain acyl-CoA carboxylase, biotin carboxylase, biotin carboxyl carrier protein: bccA.
* Prephenate <=> 3-(4-Hydroxyphenyl)pyruvate. Prephenate + NAD+ <=> 3-(4-Hydroxyphenyl)pyruvate + CO2 + NADH + H+ (R01728, EC 1.3.1.12). Catalysed by cyclohexadieny/prephenate dehydrogenase: tyrC.
* Isocitrate <=> Oxalosuccinate. Isocitrate + NADP+ <=> Oxalosuccinate + NADPH + H+ (R01899, EC 1.1.1.42). Catalysed by isocitrate dehydrogenase: icd (BN877_I1979).
* Oxalosuccinate <=> 2-Oxoglutarate. Oxalosuccinate <=> 2-Oxoglutarate + CO2 (R00268, EC 1.1.1.42). Catalysed by isocitrate dehydrogenase: icd.
* (S)-Malate <=> Oxaloacetate. (S)-Malate + Quinone <=> Oxaloacetate + Hydroquinone (R00361, EC 1.1.5.4). Catalysed by malate dehydrogenase (quinone): mqo (BN877_I0790).
* (S)-Malate <=> Fumarate. (S)-Malate <=> Fumarate + H2O (R01082, EC 4.2.1.2). Catalysed by fumarate hydratase, class II: fumC (BN877_I1584).
* D-Glucose 1-phosphate <=> alpha-D-Glucose 6-phosphate (R00959, EC 5.4.2.2). Catalysed by phosphoglucomutase: pgm (BN877_II1204).
* alpha-D-Glucose 6-phosphate <=> beta-D-Glucose 6-phosphate (R02739, EC 5.3.1.9). Catalysed by glucose-6-phosphate isomerase: pgi (BN877_I0409).
* beta-D-Glucose 6-phosphate <=> D-Glucono-1,5-lactone 6-phosphate. beta-D-Glucose 6-phosphate + NADP+ <=> D-Glucono-1,5-lactone 6-phosphate + NADPH + H+ (R02736, EC 1.1.1.363, 1.1.1.49). Catalysed by glucose-6-phosphate 1-dehydrogenase: zwf (BN877_I0575).
* D-Glucono-1,5-lactone 6-phosphate <=> 6-Phospho-D-gluconate. D-Glucono-1,5-lactone 6-phosphate + H2O <=> 6-Phospho-D-gluconate (R02035, EC 3.1.1.31). Catalysed by 6-phosphogluconolactonase: pgl (BN877_I0574).
* 6-Phospho-D-gluconate <=> D-Ribulose 5-phosphate. 6-Phospho-D-gluconate + NADP+ <=> D-Ribulose 5-phosphate + CO2 + NADPH + H+ (R01528, EC 1.1.1.44). Catalysed by 6-phosphogluconate dehydrogenase: gnd (BN877_I1416).
* 6-Phospho-D-gluconate <=> D-Ribulose 5-phosphate. 6-Phospho-D-gluconate + NAD+ <=> D-Ribulose 5-phosphate + CO2 + NADH + H+ (R10221, EC 1.1.1.343). Catalysed by 6-phosphogluconate dehydrogenase: gnd.
* beta-D-Glucose 6-phosphate <=> D-Glucono-1,5-lactone 6-phosphate. beta-D-Glucose 6-phosphate + NAD+ <=> D-Glucono-1,5-lactone 6-phosphate + NADH + H+ (R10907, EC 1.1.1.363). Catalysed by glucose-6-phosphate 1-dehydrogenase: zwf.
* alpha-D-Glucose 6-phosphate <=> beta-D-Fructose 6-phosphate (R02740, EC 5.3.1.9). Catalysed by glucose-6-phosphate isomerase: pgi.
* alpha-D-Glucose 6-phosphate <=> D-Fructose 6-phosphate (R13199, EC 5.3.1.9). Catalysed by glucose-6-phosphate isomerase: pgi.
* D-Glucose 1-phosphate <=> D-Glucose 6-phosphate (R08639, EC 5.4.2.2). Catalysed by phosphoglucomutase: pgm.
* D-Glucose 6-phosphate <=> D-Glucose. ATP + D-Glucose <=> ADP + D-Glucose 6-phosphate (R00299, EC 2.7.1.2). Catalysed by glucokinase: glk (BN877_I0181).
* D-Glucono-1,5-lactone <=> D-Gluconic acid. D-Glucono-1,5-lactone + H2O <=> D-Gluconic acid (R01519, EC 3.1.1.17). Catalysed by gluconolactonase: BN877_II1156.
* D-Gluconic acid <=> 6-Phospho-D-gluconate. ATP + D-Gluconic acid <=> ADP + 6-Phospho-D-gluconate (R01737, EC 2.7.1.12). Catalysed by gluconokinase: BN877_I0191.
* D-Glucose <=> D-Glucono-1,5-lactone. D-Glucose + Ubiquinone <=> D-Glucono-1,5-lactone + Ubiquinol (R06620, EC 1.1.5.2). Catalysed by quinoprotein glucose dehydrogenase: gcd (BN877_II1262).
* D-Glucose 6-phosphate <=> D-Fructose 6-phosphate (R00771, EC 5.3.1.9). Catalysed by glucose-6-phosphate isomerase: pgi.
* 1D-myo-Inositol 3-phosphate <=> myo-Inositol. 1D-myo-Inositol 3-phosphate + H2O <=> myo-Inositol + Orthophosphate (R01187, EC 3.1.3.25). Catalysed by myo-inositol-1(or 4)-monophosphatase: BN877_I0669, BN877_II0698, BN877_II1397, BN877_II1407, BN877_II1821.
* myo-Inositol <=> 2,4,6/3,5-Pentahydroxycyclohexanone. myo-Inositol + NAD+ <=> 2,4,6/3,5-Pentahydroxycyclohexanone + NADH + H+ (R01183, EC 1.1.1.18). Catalysed by myo-inositol 2-dehydrogenase / D-chiro-inositol 1-dehydrogenase: iolG1 (BN877_II0197), idhA (BN877_II1138), iolG2 (BN877_p0454), iolG3 (BN877_p0464).
* Starch <=> D-Glucose 1-phosphate. Starch + Orthophosphate <=> Amylose + D-Glucose 1-phosphate (R02111, EC 2.4.1.1). Catalysed by glycogen phosphorylase: glgP (BN877_II1208).
* Starch <=> Maltose + Dextrin. Starch <=> Dextrin + Maltose (R02112, EC 3.2.1.1). Catalysed by alpha-amylase: amyA (BN877_II0985).
* Maltodextrin <=> Maltose. Maltodextrin + H2O <=> Maltose (R11262, EC 3.2.1.1). Catalysed by alpha-amylase: amyA.
* L-Homoserine <=> O-Succinyl-L-homoserine. Succinyl-CoA + L-Homoserine <=> CoA + O-Succinyl-L-homoserine (R01777, EC 2.3.1.46). Catalysed by homoserine O-succinyltransferase/O-acetyltransferase: metA (BN877_I2803).
* O-Succinyl-L-homoserine <=> Succinate + L-Cystathionine. O-Succinyl-L-homoserine + L-Cysteine <=> L-Cystathionine + Succinate (R03260, EC 2.5.1.48). Catalysed by cystathionine gamma-synthase: mdeA1 (BN877_p0242).
* Succinate <=> Succinyl-CoA. ATP + Succinate + CoA <=> ADP + Orthophosphate + Succinyl-CoA (R00405, EC 6.2.1.5). Catalysed by succinyl-CoA synthetase alpha subunit: sucD (BN877_I2722); succinyl-CoA synthetase beta subunit: sucC (BN877_I2723).
* Succinate <=> Fumarate. Quinone + Succinate <=> Hydroquinone + Fumarate (R02164, EC 1.3.5.1). Catalysed by succinate dehydrogenase flavoprotein subunit: sdhA (BN877_I2728); succinate dehydrogenase iron-sulfur subunit: sdhB (BN877_I2727); succinate dehydrogenase cytochrome b subunit: sdhC (BN877_I2730); succinate dehydrogenase membrane anchor subunit: sdhD (BN877_I2729).
* Succinate <=> Succinyl-CoA. Succinyl-CoA + Acetate <=> Acetyl-CoA + Succinate (R10343, EC 2.8.3.18). Catalysed by succinyl-CoA:acetate CoA-transferase: BN877_I0400.
* L-Threonine <=> Glycine. L-Threonine <=> Glycine + Acetaldehyde (R00751, EC 4.1.2.48). Catalysed by threonine aldolase: ltaE (BN877_II0738).
* L-Threonine <=> 2-Oxobutanoate. L-Threonine <=> 2-Oxobutanoate + Ammonia (R00996, EC 4.3.1.19). Catalysed by threonine dehydratase: ilvA, BN877_I2819, BN877_II1098.
* Penicillin <=> Penicilloic acid. Penicillin + H2O <=> Penicilloic acid (R06363, EC 3.5.2.6). Catalysed by beta-lactamase class A: BN877_II1455.
* Fe-coproporphyrin III <=> Coproporphyrin III. Fe-coproporphyrin III + 2 H+ <=> Coproporphyrin III + Fe2+ (R11329, EC 4.99.1.9). Catalysed by protoporphyrin/coproporphyrin ferrochelatase: hemH.
* Aminofructose 6-phosphate <=> Iminoerythrose 4-phosphate. Aminofructose 6-phosphate + D-Ribose 5-phosphate <=> Iminoerythrose 4-phosphate + Sedoheptulose 7-phosphate (R06590, EC 2.2.1.1). Catalysed by transketolase: cbbT, BN877_p0593, BN877_p0594.
* AMP <=> ADP. ATP + AMP <=> 2 ADP (R00127, EC 2.7.4.3). Catalysed by adenylate kinase: adk (BN877_I2025).
* IMP <=> 1-(5'-Phosphoribosyl)-5-formamido-4-imidazolecarboxamide. IMP + H2O <=> 1-(5'-Phosphoribosyl)-5-formamido-4-imidazolecarboxamide (R01127, EC 3.5.4.10). Catalysed by phosphoribosylaminoimidazolecarboxamide formyltransferase / IMP cyclohydrolase: purH (BN877_I2911).
* IMP <=> Xanthosine 5'-phosphate. IMP + NAD+ + H2O <=> Xanthosine 5'-phosphate + NADH + H+ (R01130, EC 1.1.1.205). Catalysed by IMP dehydrogenase: guaB (BN877_I0594).
* Xanthosine 5'-phosphate <=> Xanthine. Xanthosine 5'-phosphate + Diphosphate <=> Xanthine + 5-Phospho-alpha-D-ribose 1-diphosphate (R02142, EC 2.4.2.22, 2.4.2.8). Catalysed by hypoxanthine phosphoribosyltransferase: hpt (BN877_II0608); xanthine phosphoribosyltransferase: BN877_I1691.
* Xanthosine 5'-phosphate <=> Xanthosine. Xanthosine 5'-phosphate + H2O <=> Xanthosine + Orthophosphate (R02719, EC 3.1.3.5). Catalysed by 5'/3'-nucleotidase: surE (BN877_I1662); 5'-nucleotidase / UDP-sugar diphosphatase: BN877_II0723.
* Xanthosine <=> Xanthine. Xanthosine + Orthophosphate <=> Xanthine + alpha-D-Ribose 1-phosphate (R02297, EC 2.4.2.1). Catalysed by purine-nucleoside phosphorylase: punA (BN877_I0129).
* L-Asparagine <=> L-Aspartate. L-Asparagine + H2O <=> L-Aspartate + Ammonia (R00485, EC 3.5.1.1). Catalysed by L-asparaginase: ansA (BN877_II0747); L-asparaginase / beta-aspartyl-peptidase: iaaA (BN877_II1450).
* Sulfate <=> Adenylyl sulfate. ATP + Sulfate <=> Diphosphate + Adenylyl sulfate (R00529, EC 2.7.7.4). Catalysed by sulfate adenylyltransferase subunit 1: cysN (BN877_I0795); sulfate adenylyltransferase subunit 2: cysD (BN877_I0796).
* N-Acetylornithine <=> L-Ornithine. N-Acetylornithine + H2O <=> Acetate + L-Ornithine (R00669, EC 3.5.1.16). Catalysed by acetylornithine deacetylase: BN877_II1414.
* Ethanol <=> Acetaldehyde. Ethanol + NADP+ <=> Acetaldehyde + NADPH + H+ (R00746, EC 1.1.1.2). Catalysed by alcohol dehydrogenase (NADP+): BN877_I1527, BN877_I2099.
* Ethanol <=> Acetaldehyde. Ethanol + NAD+ <=> Acetaldehyde + NADH + H+ (R00754, EC 1.1.1.1). Catalysed by alcohol dehydrogenase: BN877_I2219, BN877_II1341; S-(hydroxymethyl)glutathione dehydrogenase / alcohol dehydrogenase: adhC (BN877_I1633); alcohol dehydrogenase, propanol-preferring: adhA (BN877_I0596).
* 5-Phosphoribosylamine <=> 5-Phospho-alpha-D-ribose 1-diphosphate. 5-Phosphoribosylamine + Diphosphate + L-Glutamate <=> L-Glutamine + 5-Phospho-alpha-D-ribose 1-diphosphate + H2O (R01072, EC 2.4.2.14). Catalysed by amidophosphoribosyltransferase: purF (BN877_I1062).
* L-Leucine <=> 4-Methyl-2-oxopentanoate. L-Leucine + 2-Oxoglutarate <=> 4-Methyl-2-oxopentanoate + L-Glutamate (R01090, EC 2.6.1.42). Catalysed by branched-chain amino acid aminotransferase: BN877_I0856.
* Butanoyl-CoA <=> Crotonoyl-CoA. Butanoyl-CoA + FAD <=> FADH2 + Crotonoyl-CoA (R01175, EC 1.3.8.1, 1.3.8.7). Catalysed by butyryl-CoA dehydrogenase: mmgC (BN877_II0490); acyl-CoA dehydrogenase: BN877_I2657.
* alpha-D-Glucose <=> beta-D-Glucose (R01602, EC 5.1.3.3). Catalysed by aldose 1-epimerase: Galm (BN877_I2804), BN877_II1212, BN877_II1814.
* beta-D-Glucose <=> beta-D-Glucose 6-phosphate. ATP + beta-D-Glucose <=> ADP + beta-D-Glucose 6-phosphate (R01600, EC 2.7.1.2). Catalysed by glucokinase: glk.
* Apo-[acyl-carrier protein] <=> Acyl-carrier protein. CoA + Apo-[acyl-carrier protein] <=> Adenosine 3',5'-bisphosphate + Acyl-carrier protein (R01625, EC 2.7.8.7). Catalysed by holo-[acyl-carrier protein] synthase: acpS (BN877_I1020); enterobactin synthetase component D / holo-[acyl-carrier protein] synthase: BN877_II0351.
* alpha-D-Glucose <=> alpha-D-Glucose 6-phosphate. ATP + alpha-D-Glucose <=> ADP + alpha-D-Glucose 6-phosphate (R01786, EC 2.7.1.2). Catalysed by glucokinase: glk.
* (S)-3-Hydroxybutanoyl-CoA <=> Acetoacetyl-CoA. (S)-3-Hydroxybutanoyl-CoA + NAD+ <=> Acetoacetyl-CoA + NADH + H+ (R01975, EC 1.1.1.35). Catalysed by 3-hydroxyacyl-CoA dehydrogenase / enoyl-CoA hydratase / 3-hydroxybutyryl-CoA epimerase: fadB (BN877_I0480).
* N-Acetylornithine <=> N-Acetyl-L-glutamate 5-semialdehyde. N-Acetylornithine + 2-Oxoglutarate <=> N-Acetyl-L-glutamate 5-semialdehyde + L-Glutamate (R02283, EC 2.6.1.11). Catalysed by acetylornithine/N-succinyldiaminopimelate aminotransferase: argD (BN877_I0432).
* Bilirubin beta-diglucuronide <=> D-Urobilinogen. Bilirubin beta-diglucuronide + 2 H2O + 3 Reduced acceptor <=> D-Urobilinogen + 2 D-Glucuronate + 3 Acceptor (R04979, EC 3.2.1.31). Catalysed by beta-glucuronidase: uidA (BN877_II1269).
* Prunasin <=> Mandelonitrile. Prunasin + H2O <=> Mandelonitrile + D-Glucose (R02558, EC 3.2.1.21). Catalysed by beta-glucosidase: abg.
* (R,R)-Butane-2,3-diol <=> (R)-Acetoin. (R,R)-Butane-2,3-diol + NAD+ <=> (R)-Acetoin + NADH + H+ (R02946, EC 1.1.1.4). Catalysed by (R,R)-butanediol dehydrogenase / meso-butanediol dehydrogenase / diacetyl reductase: BN877_II0853.
* Prunasin <=> Amygdalin. Prunasin + D-Glucose <=> Amygdalin + H2O (R02985, EC 3.2.1.21). Catalysed by beta-glucosidase: abg.
* (S)-3-Hydroxybutanoyl-CoA <=> Crotonoyl-CoA. (S)-3-Hydroxybutanoyl-CoA <=> Crotonoyl-CoA + H2O (R03026, EC 4.2.1.17). Catalysed by enoyl-CoA hydratase: BN877_I0322; 3-hydroxyacyl-CoA dehydrogenase / enoyl-CoA hydratase / 3-hydroxybutyryl-CoA epimerase: fadB.
* (S)-2-Methylbutanoyl-CoA <=> 2-Methylbut-2-enoyl-CoA. (S)-2-Methylbutanoyl-CoA + Acceptor <=> 2-Methylbut-2-enoyl-CoA + Reduced acceptor (R03172, EC 1.3.8.1, 1.3.8.7). Catalysed by butyryl-CoA dehydrogenase: mmgC; acyl-CoA dehydrogenase: BN877_I2657.
* Links (S)-2-Methylbutanoyl-CoA and CoA. (S)-2-Methylbutanoyl-CoA + Enzyme N6-(dihydrolipoyl)lysine <=> CoA + [Dihydrolipoyllysine-residue (2-methylpropanoyl)transferase] S-(2-methylbutanoyl)dihydrolipoyllysine (R03174, EC 2.3.1.168). Catalysed by 2-oxoisovalerate dehydrogenase E2 component (dihydrolipoyl transacylase): bkdB (BN877_II0487).
* 5-Phosphoribosylamine <=> 5'-Phosphoribosylglycinamide. ATP + 5-Phosphoribosylamine + Glycine <=> ADP + Orthophosphate + 5'-Phosphoribosylglycinamide (R04144, EC 6.3.4.13). Catalysed by phosphoribosylamine---glycine ligase: purD (BN877_I0617).
* 5'-Phosphoribosylglycinamide <=> 5'-Phosphoribosyl-N-formylglycinamide. 10-Formyltetrahydrofolate + 5'-Phosphoribosylglycinamide <=> Tetrahydrofolate + 5'-Phosphoribosyl-N-formylglycinamide (R04325, EC 2.1.2.2). Catalysed by phosphoribosylglycinamide formyltransferase 1: purN (BN877_I1130).
* 5'-Phosphoribosyl-N-formylglycinamide <=> 2-(Formamido)-N1-(5'-phosphoribosyl)acetamidine. ATP + 5'-Phosphoribosyl-N-formylglycinamide + L-Glutamine + H2O <=> ADP + Orthophosphate + 2-(Formamido)-N1-(5'-phosphoribosyl)acetamidine + L-Glutamate (R04463, EC 6.3.5.3). Catalysed by phosphoribosylformylglycinamidine synthase subunit PurS: purS (BN877_I1951); phosphoribosylformylglycinamidine synthase subunit PurQ / glutaminase: purQ; phosphoribosylformylglycinamidine synthase subunit PurL: purL (BN877_I1958).
* 2-(Formamido)-N1-(5'-phosphoribosyl)acetamidine <=> Aminoimidazole ribotide. ATP + 2-(Formamido)-N1-(5'-phosphoribosyl)acetamidine <=> ADP + Orthophosphate + Aminoimidazole ribotide (R04208, EC 6.3.3.1). Catalysed by phosphoribosylformylglycinamidine cyclo-ligase: purM (BN877_I1131).
* Aminoimidazole ribotide <=> 5-Carboxyamino-1-(5-phospho-D-ribosyl)imidazole. ATP + Aminoimidazole ribotide + HCO3- <=> ADP + Orthophosphate + 5-Carboxyamino-1-(5-phospho-D-ribosyl)imidazole (R07404, EC 6.3.4.18). Catalysed by 5-(carboxyamino)imidazole ribonucleotide synthase: purK (BN877_II0706).
* 5-Carboxyamino-1-(5-phospho-D-ribosyl)imidazole <=> 1-(5-Phospho-D-ribosyl)-5-amino-4-imidazolecarboxylate (R07405, EC 5.4.99.18). Catalysed by 5-(carboxyamino)imidazole ribonucleotide mutase: purE (BN877_II0705).
* 1-(5-Phospho-D-ribosyl)-5-amino-4-imidazolecarboxylate <=> 1-(5'-Phosphoribosyl)-5-amino-4-(N-succinocarboxamide)-imidazole. ATP + 1-(5-Phospho-D-ribosyl)-5-amino-4-imidazolecarboxylate + L-Aspartate <=> ADP + Orthophosphate + 1-(5'-Phosphoribosyl)-5-amino-4-(N-succinocarboxamide)-imidazole (R04591, EC 6.3.2.6). Catalysed by phosphoribosylaminoimidazole-succinocarboxamide synthase: purC1 (BN877_I1950), purC2 (BN877_I2633).
* 1-(5'-Phosphoribosyl)-5-amino-4-(N-succinocarboxamide)-imidazole <=> 1-(5'-Phosphoribosyl)-5-amino-4-imidazolecarboxamide. 1-(5'-Phosphoribosyl)-5-amino-4-(N-succinocarboxamide)-imidazole <=> Fumarate + 1-(5'-Phosphoribosyl)-5-amino-4-imidazolecarboxamide (R04559, EC 4.3.2.2). Catalysed by adenylosuccinate lyase: purB (BN877_I1948).
* 1-(5'-Phosphoribosyl)-5-amino-4-imidazolecarboxamide <=> 1-(5'-Phosphoribosyl)-5-formamido-4-imidazolecarboxamide. 10-Formyltetrahydrofolate + 1-(5'-Phosphoribosyl)-5-amino-4-imidazolecarboxamide <=> Tetrahydrofolate + 1-(5'-Phosphoribosyl)-5-formamido-4-imidazolecarboxamide (R04560, EC 2.1.2.3). Catalysed by phosphoribosylaminoimidazolecarboxamide formyltransferase / IMP cyclohydrolase: purH.
* (2S,3S)-3-Hydroxy-2-methylbutanoyl-CoA <=> 2-Methylacetoacetyl-CoA. (2S,3S)-3-Hydroxy-2-methylbutanoyl-CoA + NAD+ <=> 2-Methylacetoacetyl-CoA + NADH + H+ (R04203, EC 1.1.1.35). Catalysed by 3-hydroxyacyl-CoA dehydrogenase / enoyl-CoA hydratase / 3-hydroxybutyryl-CoA epimerase: fadB.
* (2S,3S)-3-Hydroxy-2-methylbutanoyl-CoA <=> 2-Methylbut-2-enoyl-CoA. (2S,3S)-3-Hydroxy-2-methylbutanoyl-CoA <=> 2-Methylbut-2-enoyl-CoA + H2O (R04204, EC 4.2.1.17). Catalysed by enoyl-CoA hydratase: BN877_I0322; 3-hydroxyacyl-CoA dehydrogenase / enoyl-CoA hydratase / 3-hydroxybutyryl-CoA epimerase: fadB.
* 2-Octaprenyl-6-methoxy-1,4-benzoquinone <=> 2-Octaprenyl-3-methyl-6-methoxy-1,4-benzoquinone. 2-Octaprenyl-6-methoxy-1,4-benzoquinone + S-Adenosyl-L-methionine <=> 2-Octaprenyl-3-methyl-6-methoxy-1,4-benzoquinone + S-Adenosyl-L-homocysteine (R04990). Catalysed by demethylmenaquinone methyltransferase / 2-methoxy-6-polyprenyl-1,4-benzoquinol methylase: ubiE.
* 2-Octaprenyl-3-methyl-5-hydroxy-6-methoxy-1,4-benzoquinone <=> Ubiquinone-8. 2-Octaprenyl-3-methyl-5-hydroxy-6-methoxy-1,4-benzoquinone + S-Adenosyl-L-methionine <=> Ubiquinone-8 + S-Adenosyl-L-homocysteine (R05614, EC 2.1.1.64). Catalysed by 2-polyprenyl-6-hydroxyphenyl methylase / 3-demethylubiquinone-9 3-methyltransferase: ubiG.
* dTDP-6-deoxy-beta-L-talose <=> dTDP-L-rhamnose (R10279, EC 5.1.3.25). Catalysed by dTDP-L-rhamnose 4-epimerase: BN877_II1876.
* meso-2,3-Butanediol <=> (S)-Acetoin. meso-2,3-Butanediol + NAD+ <=> (S)-Acetoin + NADH + H+ (R10504, EC 1.1.1.-). Catalysed by (R,R)-butanediol dehydrogenase / meso-butanediol dehydrogenase / diacetyl reductase: BN877_II0853.
* Very-long-chain acyl-CoA <=> Very-long-chain alpha-carboxyacyl-CoA. ATP + Very-long-chain acyl-CoA + HCO3- <=> ADP + Orthophosphate + Very-long-chain alpha-carboxyacyl-CoA (R13256, EC 6.4.1.-). Catalysed by acetyl-CoA/propionyl-CoA/long-chain acyl-CoA carboxylase, biotin carboxylase, biotin carboxyl carrier protein: bccA.
* UDP-glucose <=> D-Glucose 1-phosphate. UTP + D-Glucose 1-phosphate <=> Diphosphate + UDP-glucose (R00289, EC 2.7.7.9). Catalysed by UTP--glucose-1-phosphate uridylyltransferase: galU (BN877_II0730), exoN (BN877_II1178).
* D-Fructose <=> D-Fructose 6-phosphate. ATP + D-Fructose <=> ADP + D-Fructose 6-phosphate (R00760, EC 2.7.1.4). Catalysed by fructokinase: scrk (BN877_I0405).
* Sucrose <=> D-Fructose. Sucrose + H2O <=> D-Fructose + D-Glucose (R00801, EC 3.2.1.20, 3.2.1.26). Catalysed by alpha-glucosidase: aglA1 (BN877_I0569), aglA2 (BN877_I2380); beta-fructofuranosidase: BN877_I0931.
* (S)-3-Methyl-2-oxopentanoic acid + Enzyme N6-(lipoyl)lysine <=> [Dihydrolipoyllysine-residue (2-methylpropanoyl)transferase] S-(2-methylbutanoyl)dihydrolipoyllysine + CO2 (R04225, EC 1.2.4.4). Catalysed by 2-oxoisovalerate dehydrogenase E1 component subunit alpha: bkdA1 (BN877_II0489); 2-oxoisovalerate dehydrogenase E1 component subunit beta: bkdA2 (BN877_II0488).
* Prephytoene diphosphate <=> all-trans-Phytoene + Diphosphate (R07270, EC 2.5.1.32). Catalysed by 15-cis-phytoene synthase: BN877_I1530.
* Enzyme N6-(dihydrolipoyl)lysine + NAD+ <=> Enzyme N6-(lipoyl)lysine + NADH + H+ (R07618, EC 1.8.1.4). Catalysed by dihydrolipoyl dehydrogenase: lpdA1, lpdA2.

## Other genes on the map
* hss (BN877_II0721): homospermidine synthase [K00808; EC 2.5.1.44]
* ppdK (BN877_I0781): pyruvate phosphate dikinase [K01006; EC 2.7.9.1]
* plsX (BN877_I1172): fatty acid/phospholipid synthesis protein, methyltransferase domain [K03621; EC 2.3.1.274]

## Modules complete in this genome
* Valine/isoleucine biosynthesis, pyruvate => valine / 2-oxobutanoate => isoleucine (M00019)
* Cysteine biosynthesis, serine => cysteine (M00021)
* Shikimate pathway, phosphoenolpyruvate + erythrose-4P => chorismate (M00022)
* Tryptophan biosynthesis, chorismate => tryptophan (M00023)
* Histidine biosynthesis, PRPP => histidine (M00026)
* Glyoxylate cycle (M00012)
* Threonine biosynthesis, aspartate => homoserine => threonine (M00018)
* Trehalose biosynthesis, D-glucose-1P => trehalose (M00565)
* Leucine biosynthesis, 2-oxoisovalerate => 2-oxoisocaproate (M00432)
* dTDP-L-Rha biosynthesis, Glc-1P => dTDP-L-Rha (M00793)

## Related pathways
* Glycolysis / Gluconeogenesis; Citrate cycle (TCA cycle); Pentose phosphate pathway; Ascorbate and aldarate metabolism; Mycolic acid biosynthesis; Ubiquinone and other terpenoid-quinone biosynthesis; Arginine biosynthesis; Purine metabolism; Alanine, aspartate and glutamate metabolism; Glycine, serine and threonine metabolism; Monobactam biosynthesis; Cysteine and methionine metabolism; Valine, leucine and isoleucine degradation; Valine, leucine and isoleucine biosynthesis; Lysine biosynthesis; Penicillin and cephalosporin biosynthesis; Carbapenem biosynthesis; Histidine metabolism; Tryptophan metabolism; Phenylalanine, tyrosine and tryptophan biosynthesis; Novobiocin biosynthesis; Phosphonate and phosphinate metabolism; Cyanoamino acid metabolism; Starch and sucrose metabolism; Streptomycin biosynthesis; Polyketide sugar unit biosynthesis; Acarbose and validamycin biosynthesis; Glycerophospholipid metabolism; Glyoxylate and dicarboxylate metabolism; Butanoate metabolism; Riboflavin metabolism; Pantothenate and CoA biosynthesis; Porphyrin metabolism; Terpenoid backbone biosynthesis; Carotenoid biosynthesis; Biosynthesis of various plant secondary metabolites; Biosynthesis of siderophore group nonribosomal peptides
